Organism: Homo sapiens
Category: Metabolite Pathway / Metabolic

Summary:
A triglyceride (TG, triacylglycerol, TAG, or triacylglyceride) is an ester derived from glycerol and three fatty acids. Triglycerides are the main constituents of body fat in humans and other animals, as well as vegetable fat. They are also present in the blood to enable the bidirectional transference of adipose fat and blood glucose from the liver, and are a major component of human skin oils. (Wikipedia) De novo biosynthesis of triglycerides is also known as the phosphatidic acid pathway, and it is mainly associated with the liver and adipose tissue. All membrane-localized enzymes are coloured dark green in the image. First, dihydroxyacetone phosphate (or glycerone phosphate) from glycolysis is used by the cytosolic enzyme glycerol-3-phosphate dehydrogenase [NAD(+)] to synthesize sn-glycerol 3-phosphate. Second, the mitochondrial outer membrane enzyme glycerol-3-phosphate acyltransferase esterifies an acyl-group to the sn-1 position of sn-glycerol 3-phosphate to form 1-acyl-sn-glycerol 3-phosphate (lysophosphatidic acid or LPA). The next three steps are localized to the endoplasmic reticulum membrane. The enzyme 1-acyl-sn-glycerol-3-phosphate acyltransferase converts LPA into phosphatidic acid (1,2-diacyl-sn-glycerol 3-phosphate) by esterifying an acyl-group to the sn-2 position of the glycerol backbone. Next, magnesium-dependent phosphatidate phosphatase catalyzes the conversion of phosphatidic acid into diacylglycerol. Last, the enzyme diacylglycerol O-acyltransferase synthesizes triacylglycerol from diacylglycerol and a fatty acyl-CoA.

Proteins:
Glycerol-3-phosphate acyltransferase 1, mitochondrial (GPAM, Q9HCL2); Glycerol-3-phosphate dehydrogenase [NAD(+)], cytoplasmic (GPD1, P21695); 1-acyl-sn-glycerol-3-phosphate acyltransferase alpha (AGPAT1, Q99943); Diacylglycerol O-acyltransferase 1 (DGAT1, O75907); Phosphatidate phosphatase LPIN1 (LPIN1, Q14693)

Metabolites:
Coenzyme A; DG(15:0/22:0/0:0); Dihydroxyacetone phosphate; Docosanoyl-CoA; Glycerol 3-phosphate; Hydrogen Ion; LPA(15:0/0:0); Meadoyl-CoA; NAD; NADH; PA(15:0/22:0); Pentadecanoyl-CoA; Phosphate; TG(15:0/22:0/20:3(5Z,8Z,11Z)); Water

Steps:
1. NADH + Dihydroxyacetone phosphate + Hydrogen Ion => NAD + Glycerol 3-phosphate; catalyst: Glycerol-3-phosphate dehydrogenase [NAD(+)], cytoplasmic (GPD1)
2. Pentadecanoyl-CoA + Glycerol 3-phosphate => Coenzyme A + LPA(15:0/0:0); catalyst: Glycerol-3-phosphate acyltransferase 1, mitochondrial (GPAM)
3. Docosanoyl-CoA + LPA(15:0/0:0) => Coenzyme A + PA(15:0/22:0); catalyst: 1-acyl-sn-glycerol-3-phosphate acyltransferase alpha (AGPAT1)
4. PA(15:0/22:0) + Water => DG(15:0/22:0/0:0) + Phosphate; catalyst: Phosphatidate phosphatase LPIN1 (LPIN1)
5. DG(15:0/22:0/0:0) + Meadoyl-CoA => Coenzyme A + TG(15:0/22:0/20:3(5Z,8Z,11Z)); catalyst: Diacylglycerol O-acyltransferase 1 (DGAT1)

Linked pathways:
Glycolysis via Dihydroxyacetone phosphate

References:
PMID 18238778, PMID 21873652, PMID 16214399, PMID 8944226, PMID 24549054, PMID 7772607, PMID 14702039, PMID 17974005

Pathway: De Novo Triacylglycerol Biosynthesis TG(15:0/22:0/20:3(5Z,8Z,11Z)) (SMP0017060, PW017935)